AGORA2 Staphylococcus aureus M1255, a genome-scale metabolic model of Staphylococcus aureus M1255: subsystems with one or two reactions

Polycyclic aromatic hydrocarbon degradation
1. Salicylate hydroxylase (EC 1.14.13.1) (1H2NPTH)
   1-Hydroxy-2-naphthoate + 2 H+ + NADH + O2 → 1,2-Naphthalenediol + CO2 + H2O + NAD+  (cytosol)
   Genes: U7G_RS15520
2. salicylate,NADH:oxygen oxidoreductase (1-hydroxylating, decarboxylating) (SALCACD), EC 1.14.13.1
   H+ + NADH + O2 + Salicylic acid, o-Hydroxybenzoic acid → Catechol + CO2 + H2O + NAD+  (cytosol)
   Genes: U7G_RS15520

Benzoate degradation
1. 4-oxalocrotonate tautomerase (2HMCOXT), EC 5.3.2.6
   2-Hydroxymuconate ⇌ 4-Oxalocrotonate  (cytosol)
   Genes: U7G_RS10105

Vitamin B6 metabolism
1. 4-Hydroxy-L-threonine synthase (4HTHRS), EC 4.2.3.1
   H2O + O-Phospho-4-hydroxy-L-threonine → 4-Hydroxy-L-threonine + phosphate  (cytosol)
   Genes: U7G_RS09910
2. Pyridoxine biosynthesis glutamine amidotransferase (PLPS), EC 2.4.2.-
   Glyceraldehyde 3-phosphate + L-glutamine + D-ribulose 5-phosphate(2-) → L-glutamate + 3 H2O + H+ + phosphate + Pyridoxal 5-phosphate  (cytosol)
   Genes: U7G_RS05535 or U7G_RS05530

Aminobenzoate degradation
1. 4-Nitrophenyl phosphate phosphohydrolase (4NTPPH2), EC 3.1.3.1, 3.1.3.2, 3.1.3.41
   4-nitrophenyl phosphate(2-) + H2O → H+ + phosphate + 4-Hydroxynitrobenzene, p-Nitrophenol  (cytosol)
   Genes: U7G_RS17295
2. Acylamide aminohydrolase (BZAMAH), EC 3.5.1.4
   Benzamide + H2O → benzoate + Ammonium  (cytosol)
   Genes: U7G_RS14055

Methane metabolism
1. D-arabino-3-Hexulose 6-phosphate formaldehyde-lyase (AB6P3HXLL), EC 4.1.2.43
   formaldehyde + D-ribulose 5-phosphate(2-) ⇌ D-arabino-6-Phospho-hex-3-ulose  (cytosol)
   Genes: U7G_RS05795
2. 6-phospho-3-hexuloisomerase (6P3HXI), EC 5.3.1.27
   D-arabino-6-Phospho-hex-3-ulose ⇌ D-Fructose 6-phosphate  (cytosol)
   Genes: U7G_RS05800

Oxidative phosphorylation
1. Cytochrome Cbb3 oxidase (Ubiquinol) (CCOuq), EC 1.10.3.10
   4 H+ [cytosol] + 0.5 O2 [cytosol] + Ubiquinol-8 [cytosol] → H2O [cytosol] + 4 H+ [extracellular space] + Ubiquinone-8 [cytosol]
   Genes: 1158481.3.940_10.peg or 1158481.3.941_9.peg or 1158481.3.942_11.peg or 1158481.3.943_12.peg
2. Inorganic Diphosphatase (PPA), EC 3.6.1.1
   H2O + Diphosphate → H+ + 2 phosphate  (cytosol)
   Genes: U7G_RS13605

tRNA Charging
1. glutamyl-tRNA reductase (GLUTRR), EC 1.2.1.70
   L-Glutamyl-tRNA(Glu) + H+ + NADPH → L-Glutamate 1-semialdehyde + NADP+ + tRNA (Glu)  (cytosol)
   Genes: U7G_RS12080
2. Glutamyl-tRNA synthetase (GLUTRS), EC 6.1.1.17
   ATP + L-glutamate + tRNA (Glu) → AMP + L-Glutamyl-tRNA(Glu) + Diphosphate  (cytosol)
   Genes: U7G_RS05580

Miscellaneous
1. Carboxylic Acid Dissociation (H2CO3D), EC 4.2.1.1
   CO2 + H2O ⇌ H+ + Bicarbonate  (cytosol)

Selenoamino acid metabolism
1. Cystathionine Gamma-Lyase (HMR_7137), EC 4.4.1.1
   H2O + selenomethionine ⇌ 2-Oxobutanoate + Methaneselenol + Ammonium  (cytosol)
   Genes: 1158481.3.379.peg

Biosynthesis of siderophore group nonribosomal peptides
1. isochorismatase (ICHORT), EC 3.3.2.1
   H2O + Isochorismate → 2,3-Dihydro-2,3-dihydroxybenzoate + Pyruvate  (cytosol)
   Genes: U7G_RS17390

Nitrogen metabolism
1. nitric oxide dioxygenase (NODOx), EC 1.14.12.17
   NADH + 2 Nitric oxide + 2 O2 → H+ + NAD+ + 2 Nitrate  (cytosol)
   Genes: 1158481.3.184_88.peg
2. nitric oxide dioxygenase (NODOy), EC 1.14.12.17
   NADPH + 2 Nitric oxide + 2 O2 → H+ + NADP+ + 2 Nitrate  (cytosol)
   Genes: 1158481.3.184_88.peg

Lipoate metabolism
1. RE1944 (RE1944C), EC 2.3.1.65
   ATP + Lipoate ⇌ lipoyl-AMP(1-) + Diphosphate  (cytosol)
   Genes: U7G_RS07985 or U7G_RS04565

Sulfur metabolism
1. sulfite reductase (NADPH2) (SULRi), EC 1.8.1.2
   5 H+ + 3 NADPH + Sulfite → 3 H2O + Hydrogen sulfide + 3 NADP+  (cytosol)
   Genes: 1158481.3.2598_15.peg
2. Thioredoxin reductase (EC 1.8.1.9) (TRDRr)
   H+ + NADPH + Oxidized thioredoxin ⇌ NADP+ + Reduced thioredoxin  (cytosol)
   Genes: U7G_RS10725 or U7G_RS06810 or U7G_RS15865

Others
1. Peptide-methionine thioredoxin-disulfide S-oxidoreductase (TRDOXOX)
   H2O + Peptide-L-methionine + Oxidized thioredoxin ⇌ Peptide-L-methionine (R)-S-oxide + Reduced thioredoxin  (cytosol)
   Genes: U7G_RS10425